Model specific in Yarrowia lipolytica
Subsystem of Genome-scale model of Yarrowia lipolytica W29 (yhong075-sketch/iyali26_gem), a genome-scale metabolic model of Yarrowia lipolytica. It holds 16 reactions.

reaction | equation | compartment | EC | gene rule | PMID
R1371: lipid pseudoreaction | 5.6e-05 14-demethyllanosterol + 0.000125 ergosta-5,7,22,24(28)-tetraen-3beta-ol + 1.5e-05 zymosterol + 9.6e-05 episterol + 0.000114 fecosterol + 3.2e-05 lanosterol + 0.0056 ergosterol + 0.000417 complex sphingolipid + 0.001583 1-phosphatidyl-1D-myo-inositol + 0.000812 ergosterol ester + 0.000206 fatty acid + 0.00039 phosphatidyl-L-serine + 0.00288 phosphatidylcholine + 0.000697 phosphatidylethanolamine + 0.000781 triglyceride -> lipid | cytoplasm | - | - | - Closed in the default model.
R1372: yeast 5 biomass pseudoreaction | 0.00180976 H2O + 8.179e-06 L-glutamate + 1.52593e-06 L-methionine + 1.55645e-06 AMP + 1.09562e-07 dAMP + 1.55645e-06 GMP + 1.52593e-06 CMP + 1.08952e-05 L-alanine + 8.179e-06 L-glutamine + 0.00180976 ATP + 2.04475e-06 UMP + 5.24921e-06 L-aspartate + 9.91857e-06 L-glycine + 7.14137e-07 trehalose + 4.15054e-06 L-arginine + 5.24921e-06 L-asparagine + 7.75174e-06 L-serine + 1.30925e-06 L-cysteine + 7.41604e-08 dCMP + 7.41604e-08 dGMP + 1.09562e-07 dTMP + 1.58392e-05 glycogen + 2.2889e-06 L-histidine + 5.24921e-06 L-isoleucine + 3.93691e-06 L-proline + 6.01218e-06 L-threonine + 8.54523e-07 L-tryptophan + 7.62967e-06 L-leucine + 7.29396e-06 L-lysine + 3.47913e-06 L-phenylalanine + 2.74668e-08 riboflavin + 6.10373e-07 sulphate + 2.94505e-06 L-tyrosine + 7.8433e-06 L-valine + 3.47913e-05 (1-3)-beta-D-glucan + 2.50558e-05 mannan + 3.05187e-05 lipid -> 0.00179145 H+_p+1 + 0.00180976 phosphate + 0.00180976 ADP + 3.05187e-05 biomass | cytoplasm | - | - | -
R1387: yeast 6 biomass pseudoreaction | 1.1348 (1-6)-beta-D-glucan [endosome] + 59.276 H2O [cytoplasm] + 0.046 AMP [cytoplasm] + 0.0036 dAMP [cytoplasm] + 0.046 GMP [cytoplasm] + 0.0447 CMP [cytoplasm] + 59.276 ATP [cytoplasm] + 0.0599 UMP [cytoplasm] + 0.4588 Ala-tRNA(Ala) [cytoplasm] + 0.0234 trehalose [cytoplasm] + 0.1607 Arg-tRNA(Arg) [cytoplasm] + 0.1017 Asn-tRNA(Asn) [cytoplasm] + 0.2975 Asp-tRNA(Asp) [cytoplasm] + 0.0066 Cys-tRNA(Cys) [cytoplasm] + 0.0024 dCMP [cytoplasm] + 0.0024 dGMP [cytoplasm] + 0.0036 dTMP [cytoplasm] + 0.5185 glycogen [cytoplasm] + 0.1054 Gln-tRNA(Gln) [cytoplasm] + 0.3018 Glu-tRNA(Glu) [cytoplasm] + 0.2904 Gly-tRNA(Gly) [cytoplasm] + 0.0663 His-tRNA(His) [cytoplasm] + 0.1927 Ile-tRNA(Ile) [cytoplasm] + 0.2964 Leu-tRNA(Leu) [cytoplasm] + 0.2862 Lys-tRNA(Lys) [cytoplasm] + 0.0507 Met-tRNA(Met) [cytoplasm] + 0.1339 Phe-tRNA(Phe) [cytoplasm] + 0.1647 Pro-tRNA(Pro) [cytoplasm] + 0.00099 riboflavin [cytoplasm] + 0.1854 Ser-tRNA(Ser) [cytoplasm] + 0.02 sulphate [cytoplasm] + 0.1914 Thr-tRNA(Thr) [cytoplasm] + 0.0284 Trp-tRNA(Trp) [cytoplasm] + 0.102 Tyr-tRNA(Tyr) [cytoplasm] + 0.2646 Val-tRNA(Val) [cytoplasm] + 1.1348 (1-3)-beta-D-glucan [cytoplasm] + 0.8079 mannan [cytoplasm] + lipid [cytoplasm] -> 59.305 H+_p+1 [cytoplasm] + 58.7 phosphate [cytoplasm] + 59.276 ADP [cytoplasm] + 0.4588 tRNA(Ala) [cytoplasm] + 0.1607 tRNA(Arg) [cytoplasm] + 0.1017 tRNA(Asn) [cytoplasm] + 0.2975 tRNA(Asp) [cytoplasm] + 0.0066 tRNA(Cys) [cytoplasm] + 0.1054 tRNA(Gln) [cytoplasm] + 0.3018 tRNA(Glu) [cytoplasm] + 0.2904 tRNA(Gly) [cytoplasm] + 0.0663 tRNA(His) [cytoplasm] + 0.1927 tRNA(Ile) [cytoplasm] + 0.2964 tRNA(Leu) [cytoplasm] + 0.2862 tRNA(Lys) [cytoplasm] + 0.0507 tRNA(Met) [cytoplasm] + 0.1339 tRNA(Phe) [cytoplasm] + 0.1647 tRNA(Pro) [cytoplasm] + 0.1854 tRNA(Ser) [cytoplasm] + 0.1914 tRNA(Thr) [cytoplasm] + 0.0284 tRNA(Trp) [cytoplasm] + 0.102 tRNA(Tyr) [cytoplasm] + 0.2646 tRNA(Val) [cytoplasm] + biomass [cytoplasm] | several | - | - | - Closed in the default model.
xAMINOACID: Amino acid composition | 0.316 L-glutamate + 0.148 L-methionine + 0.388 L-alanine + 0.316 L-glutamine + 0.259 L-aspartate + 0.283 L-glycine + 0.229 L-arginine + 0.259 L-asparagine + 0.269 L-serine + 0.047 L-cysteine + 0.148 L-histidine + 0.21 L-isoleucine + 0.225 L-proline + 0.292 L-threonine + 0.047 L-tryptophan + 0.421 L-leucine + 0.334 L-lysine + 0.229 L-phenylalanine + 0.148 L-tyrosine + 0.292 L-valine -> protein | cytoplasm | - | - | -
xBIOMASS | 86.7881 H2O + 0.0757 AMP + 0.0383 dAMP + 0.093 GMP + 0.0578 CMP + 86.7881 ATP + 0.0623 UMP + 0.0032 trehalose + 0.4068 chitin + 0.0377 dCMP + 0.0377 dGMP + 0.0383 dTMP + 0.4415 (1-3)-beta-D-glucan + 0.1104 mannan + protein + lipids -> 86.7881 H+_p+1 + 86.7881 phosphate + 86.7881 ADP + biomass | cytoplasm | - | - | -
xMAINTENANCE: Non-growth associated maintenance (NGAM) | ATP + H2O -> phosphate + ADP | cytoplasm | - | - | -
xPOOL_AC_EM: Acyl-CoAs pool | 0.472255 oleoyl-CoA + 0.002751 lauroyl-CoA + 0.001834 myristoyl-CoA + 0.17423 palmitoyl-CoA + 0.038514 stearoyl-CoA + 0.182483 linoleoyl-CoA + 0.078933 palmitoleoyl-CoA <-> 0.951 acyl-CoA | endosomal membrane | - | - | -
xPOOL_AC_LP: Acyl-CoAs pool | 0.002751 lauroyl-CoA + 0.001834 myristoyl-CoA + 0.17423 palmitoyl-CoA + 0.038514 stearoyl-CoA + 0.472255 oleoyl-CoA + 0.182483 linoleoyl-CoA + 0.078933 palmitoleoyl-CoA <-> 0.951 acyl-CoA | lipid particle | - | - | -
xPOOL_AC_MM: Acyl-CoAs pool | 0.472255 oleoyl-CoA + 0.002751 lauroyl-CoA + 0.001834 myristoyl-CoA + 0.17423 palmitoyl-CoA + 0.038514 stearoyl-CoA + 0.182483 linoleoyl-CoA + 0.078933 palmitoleoyl-CoA <-> 0.951 acyl-CoA | mitochondrial membrane | - | - | -
xPOOL_FA_EM: Fatty acids pool | 0.003 laurate + 0.002 myristate + 0.19 palmitate + 0.042 stearate + 0.515 oleate + 0.199 linoleate <-> 0.951 fatty acid | endosomal membrane | - | - | -
xPOOL_FA_EN: Fatty acids pool | 0.515 oleate + 0.19 palmitate + 0.042 stearate + 0.003 laurate + 0.002 myristate + 0.199 linoleate <-> 0.951 fatty acid | endosome | - | - | -
xPOOL_FA_LP: Fatty acids pool | 0.003 laurate + 0.002 myristate + 0.19 palmitate + 0.042 stearate + 0.515 oleate + 0.199 linoleate <-> 0.951 fatty acid | lipid particle | - | - | -
xLIPID: Lipids pool | 21.176 ergosterol [cytoplasm] + 0.1 ergosteryl palmitoleate [lipid particle] + 0.305 ergosteryl oleate [lipid particle] + 1.967 phosphatidyl-L-serine [endosomal membrane] + 12.51 triglyceride [lipid particle] + 3.152 fatty acid [lipid particle] + 3.6 1-phosphatidyl-1D-myo-inositol [endosomal membrane] + 0.842 cardiolipin [mitochondrial membrane] + 10.101 phosphatidylethanolamine [lipid particle] + 14.24 phosphatidylcholine [lipid particle] + 3.399 phosphatidate [lipid particle] -> 1000 lipids [cytoplasm] | several | - | - | -
xPOOL_FA_MI: Fatty acids pool | 0.003 laurate + 0.002 myristate + 0.19 palmitate + 0.042 stearate + 0.515 oleate + 0.199 linoleate <-> 0.951 fatty acid | mitochondria | - | - | -
xPOOL_FA_MM: Fatty acids pool | 0.19 palmitate + 0.042 stearate + 0.003 laurate + 0.002 myristate + 0.515 oleate + 0.199 linoleate <-> 0.951 fatty acid | mitochondrial membrane | - | - | -
Boundary reactions, cytoplasm, leaves the system: biomass.